CoA synthesis in Streptococcus pneumoniae 2090008
Subsystem of AGORA2 Streptococcus pneumoniae 2090008, a genome-scale metabolic model of Streptococcus pneumoniae 2090008, version 2.01. It holds 9 reactions and 9 genes.

- apoprotein + CoA -> acyl carrier protein + H+ + adenosine 3,5-bismonophosphate(4-) in the cytosol. acyl-carrier protein synthase (EC 2.7.8.7), encoded by AMCSP20_RS11535. MetaNetX MNXR81542.
- 2-Dehydropantoate + H+ + NADPH <-> NADP+ + (R)-Pantoate in the cytosol. 2 dehydropantoate 2 reductase (EC 1.1.1.169), encoded by AMCSP20_RS05970. MetaNetX MNXR1788.
- ATP + (R)-Pantothenate -> D-4-Phosphopantothenate + ADP + H+ in the cytosol. Pantothenate Kinase (EC 2.7.1.33), encoded by 914148.3.851_7.peg. Rhea 16376; KEGG R03018; MetaNetX MNXR103050.
- D-4-Phosphopantothenate + ATP + L-cysteine -> N-((R)-4-Phosphopantothenoyl)-L-cysteine + AMP + H+ + Diphosphate in the cytosol. Phosphopantothenate-Cysteine Ligase (EC 6.3.2.-, 6.3.2.5), encoded by AMCSP20_RS09500. Rhea 25159; KEGG R04230; MetaNetX MNXR103120.
- N-((R)-4-Phosphopantothenoyl)-L-cysteine + H+ -> CO2 + Pantetheine 4-phosphate in the cytosol. Phosphopantothenoylcysteine Decarboxylase (EC 4.1.1.36), encoded by 914148.3.1261.peg or 914148.3.150.peg. Rhea 16796; KEGG R03269; MetaNetX MNXR103098.
- ATP + H+ + Pantetheine 4-phosphate -> Dephospho-CoA + Diphosphate in the cytosol. Phosphopantetheine Adenylyltransferase (Ec 2.7.7.3), encoded by 914148.3.2026_15.peg. MetaNetX MNXR4514.
- ATP + Dephospho-CoA -> ADP + CoA + H+ in the cytosol. Dephospho Coenzyme A Kinase (EC 2.7.1.24), encoded by 914148.3.993_12.peg. Rhea 18248; KEGG R00130; MetaNetX MNXR97762.
- ATP + pantetheine <-> ADP + H+ + Pantetheine 4-phosphate in the cytosol. ATP:Pantothenate 4-Phosphotransferase (EC 2.7.1.33), encoded by 914148.3.851_7.peg. MetaNetX MNXR5843.
- D-4-Phosphopantothenate + CTP + L-cysteine -> N-((R)-4-Phosphopantothenoyl)-L-cysteine + CMP + H+ + Diphosphate in the cytosol. (R)-4-Phosphopantothenate:L-Cysteine Ligase Ec:6.3.2.5, encoded by 914148.3.1260.peg. MetaNetX MNXR4400.

Genes: AMCSP20_RS11535, 914148.3.993_12.peg, AMCSP20_RS05970, 914148.3.851_7.peg, 914148.3.1261.peg, 914148.3.150.peg, AMCSP20_RS09500, 914148.3.2026_15.peg, 914148.3.1260.peg